Lipids in Achromobacter xylosoxidans NCTC10807
Subsystem of EMBL GEMs Achromobacter xylosoxidans NCTC10807, a genome-scale metabolic model of Achromobacter xylosoxidans NCTC10807. It holds 6 reactions and 5 genes.
The model file names no subsystems; reactions are grouped by the subsystem or pathway that their identifiers have in BiGG, VMH, KEGG or MetaCyc, so a group may be only a fragment of its pathway.

1. Acetyl CoA C acyltransferase  decanoyl CoA (ACACT5r_1), EC 2.3.1.16
   Acetyl-CoA + Decanoyl CoA ⇌ 3-Oxododecanoyl-CoA + CoA  (cytosol)
   Genes: WP_024069827.1

2. Acetyl CoA C acyltransferase  dodecanoyl CoA (ACACT6r_1)
   Acetyl-CoA + Dodecanoyl CoA n C120CoA ⇌ 3-Oxotetradecanoyl-CoA + CoA  (cytosol)
   Genes: WP_024069827.1

3. Acyl CoA dehydrogenase  2 methylbutnoyl CoA (ACOAD20), EC 1.3.99.2
   O2 + 2 2-Methylbutanoyl-CoA → 2 H2O + 2 Trans-2-Methylbut-2-enoyl-CoA  (cytosol)
   Genes: I6I48_RS06390 [WP_006386797_1] or WP_024067508.1

4. Acyl CoA dehydrogenase  decanoyl CoA (ACOAD4_1), EC 1.1.1, 1.3.99.3
   NAD+ + Decanoyl CoA ⇌ Trans-Dec-2-enoyl-CoA + H+ + NADH  (cytosol)
   Genes: I6I48_RS06390 [WP_006386797_1] or I6I48_RS18650 [WP_024068658_1]

5. Acyl CoA dehydrogenase  dodecanoyl CoA (ACOAD5_1)
   NAD+ + Dodecanoyl CoA n C120CoA ⇌ H+ + NADH + Trans Dodec 2 enoyl CoA  (cytosol)
   Genes: I6I48_RS06390 [WP_006386797_1] or I6I48_RS18650 [WP_024068658_1]

6. 3 hydroxyacyl CoA dehydrogenase (HACOADr)
   NAD+ + 3-Hydroxy-2-methylpropanoate → H+ + NADH + S Methylmalonate semialdehyde  (cytosol)
   Genes: WP_024069826.1